Biosynthesis of amino acids - Bifidobacterium crudilactis UW_FK_BIF1_1
KEGG pathway bcru01230
Organism: Bifidobacterium crudilactis UW_FK_BIF1_1
Projected from a reference pathway through KEGG orthologs, so not all of it need apply to this organism.
Only part of this genome's gene assignments is listed here.
Class: Pathway map

Glycolysis, core module involving three-carbon compounds (module M00002, partly present)
1. Glycerone phosphate <=> D-Glyceraldehyde 3-phosphate. D-Glyceraldehyde 3-phosphate <=> Glycerone phosphate (R01015, EC 5.3.1.1). Catalysed by triosephosphate isomerase (TIM): tpiA (ACFWT0_02550).
2. D-Glyceraldehyde 3-phosphate <=> 3-Phospho-D-glyceroyl phosphate. D-Glyceraldehyde 3-phosphate + Orthophosphate + NAD+ <=> 3-Phospho-D-glyceroyl phosphate + NADH + H+ (R01061, EC 1.2.1.12). Catalysed by glyceraldehyde 3-phosphate dehydrogenase (phosphorylating): gap (ACFWT0_03965).
3. 3-Phospho-D-glyceroyl phosphate <=> 3-Phospho-D-glycerate. Reaction R01512.
4. 3-Phospho-D-glycerate <=> 2-Phospho-D-glycerate. 2-Phospho-D-glycerate <=> 3-Phospho-D-glycerate (R01518, EC 5.4.2.11). Catalysed by 2,3-bisphosphoglycerate-dependent phosphoglycerate mutase: gpmA (ACFWT0_00100).
5. 2-Phospho-D-glycerate <=> Phosphoenolpyruvate. Reaction R00658.
6. Phosphoenolpyruvate => Pyruvate. ATP + Pyruvate <=> ADP + Phosphoenolpyruvate (R00200, EC 2.7.1.40). Catalysed by pyruvate kinase: pyk (ACFWT0_03020).

Further reactions
Pyruvate => (S)-2-Acetolactate. (S)-2-Acetolactate + CO2 <=> 2 Pyruvate (R00226, EC 2.2.1.6). Catalysed by acetolactate synthase I/III small subunit: ilvN (ACFWT0_05620).
2-Oxobutanoate => (S)-2-Aceto-2-hydroxybutanoate. Pyruvate + 2-Oxobutanoate <=> (S)-2-Aceto-2-hydroxybutanoate + CO2 (R08648, EC 2.2.1.6). Catalysed by acetolactate synthase I/III small subunit: ilvN.
(2S,4S)-4-Hydroxy-2,3,4,5-tetrahydrodipicolinate => 2,3,4,5-Tetrahydrodipicolinate. 2,3,4,5-Tetrahydrodipicolinate + NAD+ + H2O <=> (2S,4S)-4-Hydroxy-2,3,4,5-tetrahydrodipicolinate + NADH + H+ (R04198, EC 1.17.1.8). Catalysed by 4-hydroxy-tetrahydrodipicolinate reductase: dapB (ACFWT0_05145).
(2S,4S)-4-Hydroxy-2,3,4,5-tetrahydrodipicolinate => 2,3,4,5-Tetrahydrodipicolinate. 2,3,4,5-Tetrahydrodipicolinate + NADP+ + H2O <=> (2S,4S)-4-Hydroxy-2,3,4,5-tetrahydrodipicolinate + NADPH + H+ (R04199, EC 1.17.1.8). Catalysed by 4-hydroxy-tetrahydrodipicolinate reductase: dapB.
2,3,4,5-Tetrahydrodipicolinate => N-Succinyl-2-L-amino-6-oxoheptanedioate. Succinyl-CoA + 2,3,4,5-Tetrahydrodipicolinate + H2O <=> CoA + N-Succinyl-2-L-amino-6-oxoheptanedioate (R04365, EC 2.3.1.117). Catalysed by 2,3,4,5-tetrahydropyridine-2,6-dicarboxylate N-succinyltransferase: dapD (ACFWT0_00460).
N-Acetyl-L-glutamate => N-Acetyl-L-glutamate 5-phosphate. ATP + N-Acetyl-L-glutamate <=> ADP + N-Acetyl-L-glutamate 5-phosphate (R02649, EC 2.7.2.8). Catalysed by acetylglutamate kinase: argB (ACFWT0_01385).
L-Methionine => S-Adenosyl-L-methionine. Orthophosphate + Diphosphate + S-Adenosyl-L-methionine <=> ATP + L-Methionine + H2O (R00177, EC 2.5.1.6). Catalysed by S-adenosylmethionine synthetase: metK (ACFWT0_01035).
S-Adenosyl-L-homocysteine => S-Ribosyl-L-homocysteine. S-Adenosyl-L-homocysteine + H2O <=> S-Ribosyl-L-homocysteine + Adenine (R00194, EC 3.2.2.9). Catalysed by adenosylhomocysteine nucleosidase: mtnN (ACFWT0_09905).
D-Ribulose 5-phosphate <=> D-Ribose 5-phosphate. D-Ribose 5-phosphate <=> D-Ribulose 5-phosphate (R01056, EC 5.3.1.6). Catalysed by ribose 5-phosphate isomerase A: rpiA (ACFWT0_10405).
L-Glutamine => L-Glutamate. 2 L-Glutamate + NADP+ <=> L-Glutamine + 2-Oxoglutarate + NADPH + H+ (R00114, EC 1.4.1.13). Catalysed by glutamate synthase (NADPH) large chain: gltB (ACFWT0_02705).

Modules complete in this genome
Pentose phosphate pathway, non-oxidative phase, fructose-6P => ribose-5P (M00007)
